Lactose and Galactose Uptake and Utilization in Clostridium acetobutylicum ATCC 824
Subsystem of Clostridium_acetobutylicum_ATCC_824_SEED_model (yw595/SEED), a genome-scale metabolic model of Clostridium acetobutylicum ATCC 824. It holds 5 reactions and 7 genes.

- H2O + LACT ⇌ D-Glucose + Galactose in the cytosol. Lactose galactohydrolase (EC 3.2.1.23), encoded by peg.2657.
- ATP + Galactose ⇌ ADP + D-Galactose 1-phosphate in the cytosol. ATP:D-galactose 1-phosphotransferase (EC 2.7.1.6), encoded by peg.3090.
- UTP + D-Galactose 1-phosphate ⇌ PPi + UDP-galactose in the cytosol. UTP:alpha-D-hexose-1-phosphate uridylyltransferase (EC 2.7.7.10), encoded by (peg.2977) or (peg.3092).
- H2O + Lactose-6-phosphate ⇌ beta-D-Glucose + 6-Phospho-D-galactose in the cytosol. Lactose 6-phosphate 6-phosphogalactohydrolase (EC 3.2.1.85), encoded by peg.3094.
- 6-Phospho-D-galactose ⇌ D-Tagatose 6-phosphate in the cytosol. D-Galactose 6-phosphate ketol-isomerase (EC 5.3.1.26), encoded by peg.3084 and peg.3085.

Genes: peg.2657, peg.3090, peg.3094, peg.3084, peg.3085, peg.2977, peg.3092